Path2Models BMID000000140603: Pyrimidine metabolism
Organism: Synechococcus sp. (strain WH7803)
60 reactions and 38 genes.
The model assigns no subsystems; reactions are grouped by the KEGG pathway of their KEGG reaction, so a group may be only a fragment of its pathway. Arrows are two-way because the pipeline did not curate directions.

- UDP + ADP ⇌ ATP + UMP(2-) in the intracellular. ATP:UMP phosphotransferase (EC 2.7.4.14, 2.7.4.22, 2.7.4.25, 2.7.4.4), encoded by SynWH7803_0639 or SynWH7803_0474.
- uracil + 5-phosphoribosyl diphosphate ⇌ diphosphate(3-) + UMP(2-) in the intracellular. UMP:diphosphate phospho-alpha-D-ribosyltransferase (EC 2.4.2.9), encoded by SynWH7803_1133 or SynWH7803_1994.
- orotate + 5-phosphoribosyl diphosphate ⇌ diphosphate(3-) + orotidine 5'-phosphate(3-) in the intracellular. Orotidine-5'-phosphate:diphosphate phospho-alpha-D-ribosyl-transferase (EC 2.4.2.10), encoded by SynWH7803_0281.
- H(+) + orotidine 5'-phosphate(3-) ⇌ CO(2) + UMP(2-) in the intracellular. orotidine-5'-phosphate carboxy-lyase (UMP-forming) (EC 4.1.1.23), encoded by SynWH7803_1942.
- H(+) + ADP + UMP(2-) ⇌ uridine + ATP in the intracellular. ATP:uridine 5'-phosphotransferase (EC 2.7.1.48), encoded by SynWH7803_1367.
- 2 H(+) + UDP + UMP(2-) ⇌ UTP (3-) + uridine in the intracellular. UTP:uridine 5'-phosphotransferase (EC 2.7.1.48), encoded by SynWH7803_1367.
- H(+) + uridine + GTP ⇌ H(+) + GDP(2-) + UMP(2-) in the intracellular. GTP:uridine 5'-phosphotransferase (EC 2.7.1.48), encoded by SynWH7803_1367.
- H(+) + cytidine + GTP ⇌ H(+) + GDP(2-) + CMP in the intracellular. GTP:cytidine 5'-phosphotransferase (EC 2.7.1.-, 2.7.1.48), encoded by SynWH7803_1367.
- 2 H(+) + UMP(2-) + IDP ⇌ uridine + ITP(3-) in the intracellular. ITP:uridine 5'-phosphotransferase (EC 2.7.1.48), encoded by SynWH7803_1367.
- 2 H(+) + CMP + IDP ⇌ cytidine + ITP(3-) in the intracellular. ITP:cytidine 5'-phosphotransferase (EC 2.7.1.48), encoded by SynWH7803_1367.
- H(+) + CMP + ADP ⇌ ATP + cytidine in the intracellular. ATP:cytidine 5'-phosphotransferase (EC 2.7.1.-, 2.7.1.48, 2.7.1.76), encoded by SynWH7803_1367.
- 2 H(+) + UDP + CMP ⇌ UTP (3-) + cytidine in the intracellular. UTP:cytidine 5'-phosphotransferase (EC 2.7.1.48), encoded by SynWH7803_1367.
- H(+) + CMP + dADP ⇌ dATP + cytidine in the intracellular. dATP:cytidine 5'-phosphotransferase (EC 2.7.1.48), encoded by SynWH7803_1367.
- 2 H(+) + CMP + dGDP ⇌ cytidine + dGTP(3-) in the intracellular. dGTP:cytidine 5'-phosphotransferase (EC 2.7.1.48), encoded by SynWH7803_1367.
- 2 H(+) + dTDP + CMP ⇌ cytidine + dTTP(3-) in the intracellular. dTTP:cytidine 5'-phosphotransferase (EC 2.7.1.48), encoded by SynWH7803_1367.
- 2 H(+) + CMP + dCDP ⇌ cytidine + dCTP(3-) in the intracellular. dCTP:cytidine 5'-phosphotransferase (EC 2.7.1.48), encoded by SynWH7803_1367.
- 2 H(+) + CMP + dUDP ⇌ cytidine + dUTP(3-) in the intracellular. dUTP:cytidine 5'-phosphotransferase (EC 2.7.1.48), encoded by SynWH7803_1367.
- H2O + CMP ⇌ cytidine + phosphate in the intracellular. Cytidine-5'-monophosphate phosphohydrolase (EC 3.1.3.1, 3.1.3.2, 3.1.3.5), encoded by SynWH7803_1713.
- 2 H(+) + dUDP + UMP(2-) ⇌ uridine + dUTP(3-) in the intracellular. dUTP:uridine 5'-phosphotransferase (EC 2.7.1.48), encoded by SynWH7803_1367.
- H(+) + H2O + dCTP(3-) ⇌ NH4(+) + dUTP(3-) in the intracellular. dCTP aminohydrolase (EC 3.5.4.13, 3.5.4.14), encoded by SynWH7803_0322 or SynWH7803_0949.
- H(+) + ATP + dUDP ⇌ dUTP(3-) + ADP in the intracellular. ATP:dUDP phosphotransferase (EC 2.7.4.6), encoded by SynWH7803_2388.
- H2O + dUTP(3-) ⇌ H(+) + diphosphate(3-) + dUMP in the intracellular. dUTP nucleotidohydrolase (EC 3.6.1.19, 3.6.1.23), encoded by SynWH7803_0277 or SynWH7803_2449.
- H(+) + (6R)-5,10-methylenetetrahydrofolate + dUMP + NADPH ⇌ dTMP + NADP(+) + (6S)-5,6,7,8-tetrahydrofolate in the intracellular. 5,10-methylenetetrahydrofolate,NADPH:dUMP C-methyltransferase (EC 2.1.1.148), encoded by SynWH7803_0323.
- dTDP + ADP ⇌ dTMP + ATP in the intracellular. ATP:dTMP phosphotransferase (EC 2.7.4.12, 2.7.4.9), encoded by SynWH7803_2244.
- H2O + dTMP ⇌ thymidine + phosphate in the intracellular. Thymidylate 5'-phosphohydrolase (EC 3.1.3.35, 3.1.3.5), encoded by SynWH7803_1713.
- H(+) + thioredoxin disulfide + NADPH ⇌ thioredoxin + NADP(+) in the intracellular. NADPH:oxidized-thioredoxin oxidoreductase (EC 1.6.4.5, 1.8.1.9), encoded by SynWH7803_1634.
- thioredoxin + UDP ⇌ thioredoxin disulfide + H2O + dUDP in the intracellular. 2'-Deoxyuridine 5'-diphosphate:oxidized-thioredoxin 2'-oxidoreductase (EC 1.17.4.1), encoded by SynWH7803_1496.
- dUDP + ADP ⇌ dUMP + ATP in the intracellular. ATP:dUMP phosphotransferase (EC 2.7.4.14, 2.7.4.22, 2.7.4.25, 2.7.4.4, 2.7.4.9, 2.7.4.-), encoded by SynWH7803_2244.
- thioredoxin + CDP ⇌ thioredoxin disulfide + H2O + dCDP in the intracellular. 2'-Deoxycytidine diphosphate:oxidized-thioredoxin 2'-oxidoreductase (EC 1.17.4.1), encoded by SynWH7803_1496.
- 2 H(+) + dCDP + UMP(2-) ⇌ uridine + dCTP(3-) in the intracellular. dCTP:uridine 5'-phosphotransferase (EC 2.7.1.48), encoded by SynWH7803_1367.
- H(+) + ATP + dCDP ⇌ dCTP(3-) + ADP in the intracellular. ATP:dCDP phosphotransferase (EC 2.7.4.6), encoded by SynWH7803_2388.
- diphosphate(3-) + DNA ⇌ dCTP(3-) + DNA in the intracellular. Deoxycytidine triphosphate:DNA deoxynucleotidyltransferase (DNA-directed) (EC 2.7.7.7), encoded by SynWH7803_0001 or SynWH7803_0062 or SynWH7803_0082 or SynWH7803_1043 or SynWH7803_1067 or SynWH7803_1617 or SynWH7803_2243.
- diphosphate(3-) + DNA ⇌ dTTP(3-) + DNA in the intracellular. deoxythymidine triphosphate:DNA deoxynucleotidyltransferase (DNA-directed) (EC 2.7.7.7), encoded by SynWH7803_0001 or SynWH7803_0062 or SynWH7803_0082 or SynWH7803_1043 or SynWH7803_1067 or SynWH7803_1617 or SynWH7803_2243.
- 2 H(+) + dTDP + UMP(2-) ⇌ uridine + dTTP(3-) in the intracellular. dTTP:uridine 5'-phosphotransferase (EC 2.7.1.48), encoded by SynWH7803_1367.
- H(+) + dTDP + ATP ⇌ dTTP(3-) + ADP in the intracellular. ATP:dTDP phosphotransferase (EC 2.7.4.6), encoded by SynWH7803_2388.
- H(+) + dADP + UMP(2-) ⇌ dATP + uridine in the intracellular. dATP:uridine 5'-phosphotransferase (EC 2.7.1.48), encoded by SynWH7803_1367.
- 2 H(+) + dGDP + UMP(2-) ⇌ uridine + dGTP(3-) in the intracellular. dGTP:uridine 5'-phosphotransferase (EC 2.7.1.48), encoded by SynWH7803_1367.
- H2O + UMP(2-) ⇌ uridine + phosphate in the intracellular. Uridine 5'-monophosphate phosphohydrolase (EC 3.1.3.1, 3.1.3.2, 3.1.3.25, 3.1.3.31, 3.1.3.5, 3.1.4.16), encoded by SynWH7803_1713.
- dCDP + ADP ⇌ dCMP(2-) + ATP in the intracellular. ATP:dCMP phosphotransferase (EC 2.7.4.14, 2.7.4.25, 2.7.4.-), encoded by SynWH7803_0474.
- H2O + dCMP(2-) ⇌ 2'-deoxycytidine + phosphate in the intracellular. 2'-Deoxycytidine 5'-monophosphate phosphohydrolase (EC 3.1.3.-, 3.1.3.5), encoded by SynWH7803_1713.
- H2O + dCDP ⇌ H(+) + dCMP(2-) + phosphate in the intracellular. dCDP nucleotidohydrolase (EC 3.6.1.12, 3.6.1.15, 3.6.1.19, 3.6.1.6, 3.6.1.9), encoded by SynWH7803_0474.
- diphosphate(3-) + A 3'-phosphopolynucleotide ⇌ UTP (3-) + A 3'-phosphopolynucleotide in the intracellular. UTP:RNA uridylyltransferase (EC 2.7.7.48, 2.7.7.52, 2.7.7.6), encoded by SynWH7803_0411 or SynWH7803_1989 or SynWH7803_2060 or SynWH7803_2061 or SynWH7803_2062.
- UDP + A 3'-phosphopolynucleotide ⇌ A 3'-phosphopolynucleotide + phosphate in the intracellular. polyribonucleotide:phosphate uridylyltransferase (EC 2.7.7.8), encoded by SynWH7803_1908.
- A 3'-phosphopolynucleotide + CTP(3-) ⇌ diphosphate(3-) + A 3'-phosphopolynucleotide in the intracellular. CTP:RNA cytidylyltransferase (DNA-directed) (EC 2.7.7.48, 2.7.7.6), encoded by SynWH7803_0411 or SynWH7803_1989 or SynWH7803_2060 or SynWH7803_2061 or SynWH7803_2062.
- CDP + A 3'-phosphopolynucleotide ⇌ A 3'-phosphopolynucleotide + phosphate in the intracellular. polyribonucleotide:phosphate cytidylyltransferase (EC 2.7.7.8), encoded by SynWH7803_1908.
- H(+) + diphosphate(3-) + UMP(2-) ⇌ UTP (3-) + H2O in the intracellular. Uridine triphosphate pyrophosphohydrolase (EC 3.1.3.31, 3.1.4.1, 3.6.1.19, 3.6.1.23, 3.6.1.8, 3.6.1.9), encoded by SynWH7803_0277 or SynWH7803_2449.
- H(+) + UDP + ATP ⇌ UTP (3-) + ADP in the intracellular. ATP:UDP phosphotransferase (EC 2.7.4.6), encoded by SynWH7803_2388.
- H(+) + H2O + CTP(3-) ⇌ UTP (3-) + NH4(+) in the intracellular. CTP aminohydrolase (EC 3.5.4.13), encoded by SynWH7803_0322 or SynWH7803_0949.
- 2 H(+) + CTP(3-) + ADP + phosphate ⇌ UTP (3-) + NH4(+) + ATP in the intracellular. UTP:ammonia ligase (ADP-forming) (EC 6.3.4.2), encoded by SynWH7803_2461.
- H(+) + H2O + cytosine ⇌ NH4(+) + uracil in the intracellular. Cytosine aminohydrolase (EC 3.5.4.1), encoded by SynWH7803_1751.
- H(+) + H2O + 5-methylcytosine ⇌ NH4(+) + thymine in the intracellular. 5-Methylcytosine aminohydrolase (EC 3.5.4.1), encoded by SynWH7803_1751.
- 2 H(+) + CTP(3-) + ADP + L-glutamate + phosphate ⇌ UTP (3-) + H2O + ATP + L-glutamine zwitterion in the intracellular. UTP:L-glutamine amido-ligase (ADP-forming) (EC 6.3.4.2), encoded by SynWH7803_2461.
- H2O + 2 ATP + L-glutamine zwitterion + bicarbonate ⇌ 2 H(+) + carbamoyl phosphate(2-) + 2 ADP + L-glutamate + phosphate in the intracellular. hydrogen-carbonate:L-glutamine amido-ligase (ADP-forming, carbamate-phosphorylating) (EC 6.3.5.5), encoded by SynWH7803_1061 or SynWH7803_1429.
- H(+) + N-carbamoyl-L-aspartate(2-) + phosphate ⇌ carbamoyl phosphate(2-) + L-aspartate(1-) in the intracellular. carbamoyl-phosphate:L-aspartate carbamoyltransferase (EC 2.1.3.2), encoded by SynWH7803_0344.
- orotate + succinate(2-) ⇌ (S)-dihydroorotate + fumarate(2-) in the intracellular. (S)-dihydroorotate:fumarate oxidoreductase (EC 1.3.98.1), encoded by SynWH7803_2368.
- H2O + (S)-dihydroorotate ⇌ H(+) + N-carbamoyl-L-aspartate(2-) in the intracellular. (S)-dihydroorotate amidohydrolase (EC 3.5.2.3), encoded by SynWH7803_0629 or SynWH7803_0720.
- orotate + a quinol ⇌ a quinone + (S)-dihydroorotate in the intracellular. (S)-dihydroorotate:quinone oxidoreductase (EC 1.3.5.2), encoded by SynWH7803_2368.
- H(+) + NADH(2-) + orotate ⇌ (S)-dihydroorotate + NAD(+) in the intracellular. (S)-dihydroorotate:NAD+ oxidoreductase (EC 1.3.1.14, 1.3.3.2, 1.3.99.11), encoded by SynWH7803_2368.
- H(+) + CDP + ATP ⇌ CTP(3-) + ADP in the intracellular. ATP:CDP phosphotransferase (EC 2.7.4.3, 2.7.4.6), encoded by SynWH7803_2388.
- CDP + ADP ⇌ ATP + CMP in the intracellular. ATP:CMP phosphotransferase (EC 2.7.4.14, 2.7.4.25, 2.7.4.3), encoded by SynWH7803_0474.